One subsystem of Path2Models BMID000000142820, a genome-scale metabolic model of Thalassolituus oleivorans MIL-1: 4 reactions and 4 genes.
The model assigns no subsystems; reactions are grouped by the KEGG pathway of their KEGG reaction, so a group may be only a fragment of its pathway. Arrows are two-way because the pipeline did not curate directions.

1. Glutathione: 15-HPETE oxidoreductase, EC 1.11.1.9
   15(S)-HPETE(1-) + 2 glutathione ⇌ glutathione disulfide(2-) + H2O + 15(S)-HETE(1-)  (intracellular)
   Genes: TOL_RS09400 or TOL_RS11280

2. Glutathione: 5-HPETE oxidoreductase, EC 1.11.1.9
   2 glutathione + 5(S)-HPTE ⇌ glutathione disulfide(2-) + H2O + 5-hydroxy-6E,8Z,11Z,14Z-icosatetraenoate  (intracellular)
   Genes: TOL_RS09400 or TOL_RS11280

3. Phosphatidylcholine 2-acylhydrolase, EC 3.1.1.4
   arachidonate + 1-acylglycerophosphocholine ⇌ a 1,2-diacyl-sn-glycero-3-phosphocholine + H2O  (intracellular)
   Genes: TOL_RS11420

4. (5-Glutamyl)-peptide:amino-acid 5-glutamyltransferase, EC 2.3.2.2
   H(+) + an L-amino acid + leukotriene C4 ⇌ 5-L-glutamyl amino acid + leukotriene D4  (intracellular)
   Genes: ggt

Subsystem: Arachidonic acid metabolism